Tryptophan metabolism in Bacillus cereus BAG2O 3
Subsystem of AGORA2 Bacillus cereus BAG2O 3, a genome-scale metabolic model of Bacillus cereus BAG2O 3, version 2.01. It holds 22 reactions and 43 genes.

- 2 Acetyl-CoA <=> Acetoacetyl-CoA + Coenzyme A in the cytosol. Acetyl Coenzyme A C-Acetyltransferase (EC 2.3.1.9), encoded by ICS_RS01130 or (ICS_RS02610 or ICS_RS07825 or ICS_RS10085) or (WP_016085455.1 or WP_016086473.1 or ICS_RS10085 or ICS_RS07825 or WP_016086808.1 or WP_001206340.1 or ICS_RS02610). Rhea 21039; KEGG R00238; MetaNetX MNXR95194.
- 2-aminomuconate(2-) + Water + proton + Nicotinamide adenine dinucleotide phosphate - reduced => 2-oxoadipate(2-) + Nicotinamide adenine dinucleotide phosphate + Ammonium in the cytosol. 2-Aminomuconate Reductase (EC 1.5.1.-), encoded by WP_000259557.1. KEGG R01938; MetaNetX MNXR95807.
- chorismate + L-glutamine => anthranilate + L-glutamate + proton + Pyruvate in the cytosol. anthranilate synthase (EC 4.1.3.27), encoded by 1053178.3.4418_2.peg or 1053178.3.4419_1.peg. MetaNetX MNXR32743.
- anthranilate + 5-Phospho-alpha-D-ribose 1-diphosphate => Diphosphate + N-(5-Phospho-D-ribosyl)anthranilate in the cytosol. anthranilate phosphoribosyltransferase (EC 2.4.2.18), encoded by 1053178.3.4417_5.peg. MetaNetX MNXR68365.
- N-(5-Phospho-D-ribosyl)anthranilate <=> 1-(2-Carboxyphenylamino)-1-deoxy-D-ribulose 5-phosphate in the cytosol. phosphoribosylanthranilate isomerase (EC 5.3.1.24), encoded by 1053178.3.4415_6.peg. MetaNetX MNXR4422.
- 1-(2-Carboxyphenylamino)-1-deoxy-D-ribulose 5-phosphate + proton => C-(3-Indolyl)-glycerol 3-phosphate + Carbon dioxide + Water in the cytosol. indole-3-glycerol-phosphate synthase (EC 4.1.1.48), encoded by 1053178.3.4416_9.peg. MetaNetX MNXR3091.
- C-(3-Indolyl)-glycerol 3-phosphate + L-serine => Glyceraldehyde 3-phosphate + Water + L-tryptophan in the cytosol. tryptophan synthase (indoleglycerol phosphate) (EC 4.2.1.20), encoded by 1053178.3.4413_10.peg or 1053178.3.4414_11.peg. MetaNetX MNXR7565.
- C-(3-Indolyl)-glycerol 3-phosphate <=> Glyceraldehyde 3-phosphate + Indole in the cytosol. (1S,2R)-1-C-(indol-3-yl)glycerol 3-phosphate (EC 4.2.1.20), encoded by (ICS_RS21700 and ICS_RS21705) or ICS_RS05440. MetaNetX MNXR9546.
- Indole + L-serine => Water + L-tryptophan in the cytosol. tryptophan synthase (indole) (EC 4.2.1.122, 4.2.1.20), encoded by (ICS_RS21700 and ICS_RS21705) or ICS_RS05440.
- O2 + L-tryptophan => Carbon dioxide + Water + Indole-3-acetamide in the cytosol. Tryptophan 2-monooxygenase (EC 1.13.12.3), encoded by ICS_RS18095 or ICS_RS18560. MetaNetX MNXR7538.
- O2 + L-tryptophan => N-formyl-L-kynurenine in the cytosol. L-Tryptophan:Oxygen 2, 3-Oxidoreductase (Decyclizing) (EC 1.13.11.11, 1.13.11.52), encoded by (WP_016087599.1 or ICS_RS14595) or (WP_016087599.1 or ICS_RS14595). KEGG R00678; MetaNetX MNXR104944.
- N-formyl-L-kynurenine + Water => L-kynurenine + Formate + proton in the cytosol. N-Formyl-L-Kynurenine Amidohydrolase (EC 3.5.1.9), encoded by ICS_RS14590. Rhea 13012; KEGG R01959; MetaNetX MNXR99596.
- chorismate + Ammonium => anthranilate + Water + proton + Pyruvate in the cytosol. anthranilate synthase 2 (EC 4.1.3.27), encoded by (ICS_RS21725 and ICS_RS21730) or (WP_016087977.1 or ICS_RS16625). MetaNetX MNXR81688.
- 5-(beta-Formylethyl)-4,6-dihydroxypicolinate + Water + Nicotinamide adenine dinucleotide phosphate <=> 5-(beta-Carboxyethyl)-4,6-dihydroxypicolinate + 2 proton + Nicotinamide adenine dinucleotide phosphate - reduced in the cytosol. 5-(2-Formylethyl)-4,6-dihydroxypicolinate: NADP+ Oxidoreductase, encoded by ICS_RS09030 or WP_000414854.1.
- 5-(beta-Formylethyl)-4,6-dihydroxypicolinate + Water + Nicotinamide adenine dinucleotide <=> 5-(beta-Carboxyethyl)-4,6-dihydroxypicolinate + 2 proton + Nicotinamide adenine dinucleotide - reduced in the cytosol. 5-(2-Formylethyl)-4,6-dihydroxypicolinate: NAD+ Oxidoreductase, encoded by ICS_RS09030 or WP_000414854.1.
- 3-Hydroxy-L-glutamate + proton <=> 4-Amino-3-hydroxybutanoate + Carbon dioxide in the cytosol. 3-Hydroxy-L-glutamate 1-carboxy-lyase, encoded by WP_016087880.1.
- Water + 3-hydroxy-L-kynurenine => 3-hydroxyanthranilate + L-alanine in the cytosol. 3-Hydroxy-L-Kynurenine Hydrolase (EC 3.7.1.3), encoded by WP_016087597.1 or ICS_RS14585. Rhea 25146; KEGG R02668; MetaNetX MNXR100656.
- 3-hydroxyanthranilate + O2 => cis,cis-2-amino-3-(3-oxoprop-1-enyl)but-2-enedioate + proton in the cytosol. 3-Hydroxyanthranilate 3, 4-Dioxygenase (EC 1.13.11.6), encoded by (WP_016088202.1 or ICS_RS17855) or (WP_016088202.1 or ICS_RS17855). Rhea 17956; KEGG R02665; MetaNetX MNXR94889.
- cis,cis-2-amino-3-(3-oxoprop-1-enyl)but-2-enedioate + proton => 2-aminomuconate 6-semialdehyde(1-) + Carbon dioxide in the cytosol. Picolinic Acid Decarboxylase (EC 4.1.1.45), encoded by WP_016085854.1. Rhea 16560; KEGG R04323; MetaNetX MNXR102410.
- cis,cis-2-amino-3-(3-oxoprop-1-enyl)but-2-enedioate => Water + proton + quinolinate(2-) in the cytosol. Quinolinate Synthase (Eukaryotic), encoded by ICS_RS17855 or WP_016088202.1. Rhea 25150; KEGG R04293; MetaNetX MNXR103396.
- 2 3-hydroxyanthranilate + 4 O2 => Cinnavalininate + 2 Hydrogen peroxide + 4 proton + 2 superoxide in the cytosol. Catalase (EC 1.11.1.6), encoded by WP_016088914.1 or ICS_RS03795 or WP_016087365.1 or ICS_RS13265 or ICS_RS22115. KEGG R02670.
- 5-Methyltetrahydrofolate + Serotonin <=> 5-Methoxytryptamine + proton + 5,6,7,8-Tetrahydrofolate in the cytosol. serotonin O-methyltransferase, encoded by ICS_RS21865 or WP_016088877.1.